output (mishakula-group/BioEMMA_article): stachyose degradation
Organism: an organism or community that the file does not name
39 reactions and 6 genes.

reaction | equation | compartment | EC | gene rule | PMID
rxn00295_c0: UDP-N-acetyl-D-glucosamine 4-epimerase | UDP-N-acetylglucosamine <-> UDP-N-acetyl-D-galactosamine | cytosol | 5.1.3.2 | GJPNBCKF_00644 | -
rxn00819_c0: Galactosylglycerol galactohydrolase | H2O + Galactosylglycerol -> Glycerol + Galactose | cytosol | 3.2.1.22 | GJPNBCKF_01811 | -
rxn00808_c0: ATP:D-galactose 1-phosphotransferase | ATP + Galactose -> H+ + ADP + D-Galactose 1-phosphate | cytosol | 2.7.1.6 | GJPNBCKF_00646 | -
rxn00355_c0: UTP:alpha-D-galactose-1-phosphate uridylyltransferase | UTP + D-Galactose 1-phosphate <-> PPi + UDP-galactose | cytosol | 2.7.7.64, 2.7.7.10 | GJPNBCKF_01514 or GJPNBCKF_03312 | -
rxn00214_c0: UDPglucose 4-epimerase | UDP-glucose <-> UDP-galactose | cytosol | 5.1.3.2 | GJPNBCKF_00644 | -
rxn00701_c0: UDPglucose:alpha-D-galactose-1-phosphate uridylyltransferase | UDP-glucose + D-Galactose 1-phosphate <-> Glucose-1-phosphate + UDP-galactose | cytosol | 2.7.7.12 | GJPNBCKF_00645 | -
rxn00213_c0: UTP:alpha-D-glucose-1-phosphate uridylyltransferase | UTP + Glucose-1-phosphate <-> PPi + UDP-glucose | cytosol | 2.7.7.64, 2.7.7.9 | GJPNBCKF_01514 or GJPNBCKF_03312 | -
rxn00890_c0: 3-O-alpha-D-Galactosyl-1D-myo-inositol galactohydrolase | H2O + Galactinol -> Galactose + L-Inositol | cytosol | 3.2.1.22 | GJPNBCKF_01811 | -
rxn00977_c0: Epimelibiose galactohydrolase | H2O + Epimelibiose -> Galactose + D-Mannose | cytosol | 3.2.1.22 | GJPNBCKF_01811 | -
rxn02093_c0: Melibiitol galactohydrolase | H2O + Melibiitol -> Sorbitol + Galactose | cytosol | 3.2.1.22 | GJPNBCKF_01811 | -
rxn02138_c0: dTDPglucose 4-epimerase | dTDPglucose <-> dTDP-galactose | cytosol | 5.1.3.2 | GJPNBCKF_00644 | -
rxn02596_c0: a-galactosidase (stachyose) | H2O + Stachyose -> Galactose + Melitose | cytosol | 3.2.1.22 | GJPNBCKF_01811 | -
rxn00818_c0: Raffinose galactohydrolase | H2O + Melitose -> Sucrose + Galactose | cytosol | 3.2.1.22 | GJPNBCKF_01811 | -
rxn15140_c0: Raffinose galactohydrolase | H2O + Melitose -> Sucrose + beta D-Galactose | cytosol | 3.2.1.22 | GJPNBCKF_01811 | -
rxn15120_c0: ATP:D-galactose 1-phosphotransferase | ATP + beta D-Galactose -> H+ + ADP + D-Galactose 1-phosphate | cytosol | 2.7.1.6 | GJPNBCKF_00646 | -
rxn15141_c0: Raffinose galactohydrolase | H2O + Melitose -> Sucrose + alpha-D-Galactose | cytosol | 3.2.1.22 | GJPNBCKF_01811 | -
rxn15121_c0: ATP:D-galactose 1-phosphotransferase | ATP + alpha-D-Galactose -> H+ + ADP + D-Galactose 1-phosphate | cytosol | 2.7.1.6 | GJPNBCKF_00646 | -
rxn02822_c0: alpha-galactosidase, putative / melibiase, putative / alpha-D-galactoside galactohydrolase, putative | H2O + Digalactosylceramide <-> Galactose + Cerebroside | cytosol | 3.2.1.22 | GJPNBCKF_01811 | -
rxn06701_c0: alpha-galactosidase, putative / melibiase, putative / alpha-D-galactoside galactohydrolase, putative | H2O + DGDG <-> Galactose + MGDG | cytosol | 3.2.1.22 | GJPNBCKF_01811 | -
rxn03838_c0: rxn03838 | H2O + Manninotriose -> Galactose + Melibiose | cytosol | 3.2.1.22 | GJPNBCKF_01811 | -
rxn00817_c0: melibiose galactohydrolase | H2O + Melibiose -> D-Glucose + Galactose | cytosol | 3.2.1.22 | GJPNBCKF_01811 | -
rxn15138_c0: alpha-D-galactosidase | H2O + Melibiose -> beta-D-Glucose + alpha-D-Galactose | cytosol | 3.2.1.22 | GJPNBCKF_01811 | -
rxn15139_c0: melibiose galactohydrolase | H2O + Melibiose -> ALPHA-D-GLUCOSE + alpha-D-Galactose | cytosol | 3.2.1.22 | GJPNBCKF_01811 | -
rxn11587_c0: Digalactosylceramide galactohydrolase | H2O + Digalactosylceramide -> Galactose + Cerebroside | cytosol | 3.2.1.22 | GJPNBCKF_01811 | -
rxn11609_c0: Digalactosyl-diacylglycerol galactohydrolase | H2O + DGDG -> Galactose + MGDG | cytosol | 3.2.1.22 | GJPNBCKF_01811 | -
rxn15142_c0: Galactosylglycerol galactohydrolase | H2O + Galactosylglycerol -> Glycerol + beta D-Galactose | cytosol | 3.2.1.22 | GJPNBCKF_01811 | -
rxn15143_c0: Galactosylglycerol galactohydrolase | H2O + Galactosylglycerol -> Glycerol + alpha-D-Galactose | cytosol | 3.2.1.22 | GJPNBCKF_01811 | -
rxn15152_c0: 1-alpha-D-Galactosyl-myo-inositol galactohydrolase | H2O + Galactinol -> L-Inositol + beta D-Galactose | cytosol | 3.2.1.22 | GJPNBCKF_01811 | -
rxn15153_c0: 1-alpha-D-Galactosyl-myo-inositol galactohydrolase | H2O + Galactinol -> L-Inositol + alpha-D-Galactose | cytosol | 3.2.1.22 | GJPNBCKF_01811 | -
rxn15179_c0: Epimelibiose galactohydrolase | H2O + Epimelibiose -> alpha-D-Galactose + ALPHA-D-MANNOSE | cytosol | 3.2.1.22 | GJPNBCKF_01811 | -
rxn15379_c0: Melibiitol galactohydrolase | H2O + Melibiitol -> Sorbitol + beta D-Galactose | cytosol | 3.2.1.22 | GJPNBCKF_01811 | -
rxn15380_c0: Melibiitol galactohydrolase | H2O + Melibiitol -> Sorbitol + alpha-D-Galactose | cytosol | 3.2.1.22 | GJPNBCKF_01811 | -
rxn15417_c0: R03634 | H2O + Stachyose -> Melitose + beta D-Galactose | cytosol | 3.2.1.22 | GJPNBCKF_01811 | -
rxn15418_c0: R03634 | H2O + Stachyose -> Melitose + alpha-D-Galactose | cytosol | 3.2.1.22 | GJPNBCKF_01811 | -
rxn15444_c0: Digalactosylceramide galactohydrolase | H2O + Digalactosylceramide -> beta D-Galactose + Cerebroside | cytosol | 3.2.1.22 | GJPNBCKF_01811 | -
rxn15445_c0: Digalactosylceramide galactohydrolase | H2O + Digalactosylceramide -> Cerebroside + alpha-D-Galactose | cytosol | 3.2.1.22 | GJPNBCKF_01811 | -
rxn15468_c0: Digalactosyl-diacylglycerol galactohydrolase | H2O + 2,3-Di-O-acyl-1-O-(6-O-alpha-D-galactosyl-beta-D-galactosyl)-D- glycerol -> beta D-Galactose + MGDG | cytosol | 3.2.1.22 | GJPNBCKF_01811 | -
rxn15469_c0: Digalactosyl-diacylglycerol galactohydrolase | H2O + 2,3-Di-O-acyl-1-O-(6-O-alpha-D-galactosyl-beta-D-galactosyl)-D- glycerol -> MGDG + alpha-D-Galactose | cytosol | 3.2.1.22 | GJPNBCKF_01811 | -
rxn15541_c0: R05549 | H2O + Manninotriose -> Melibiose + alpha-D-Galactose | cytosol | 3.2.1.22 | GJPNBCKF_01811 | -

Genes: GJPNBCKF_01514, GJPNBCKF_03312, GJPNBCKF_00644, GJPNBCKF_00645, GJPNBCKF_00646, GJPNBCKF_01811